Lipoic acid metabolism in Bacteroides timonensis AP1
Subsystem of 1203465.3 (emmamglass/ProbioticsAndWomensHealth), a genome-scale metabolic model of Bacteroides timonensis AP1. It holds 3 reactions and 4 genes.
The model file names no subsystems; reactions are grouped by the subsystem or pathway that their identifiers have in BiGG, VMH, KEGG or MetaCyc, so a group may be only a fragment of its pathway.
Identifiers like bis:DXK01_008445 are KEGG genes, often of other species, which seem to stand in for this genome's matching genes.

1. ATP:lipoate adenylyltransferase (rxn15699_c), EC 2.7.7.63
   (R)-Lipoic acid + ATP => PPi + Lipoyl-AMP  (cytosol)
   Genes: bis:DXK01_008445

2. rxn07585 (rxn07585_c), EC 2.7.7.63
   Lipoyl-AMP + Apoprotein <=> Protein N6-(lipoyl)lysine + AMP + 2 H+  (cytosol)
   Genes: bis:DXK01_008445

3. octanoyl-[acp]:protein N6-octanoyltransferase (rxn07580_c), EC 2.3.1.181
   Apoprotein + Octanoyl-ACP <=> Protein N6-(octanoyl)lysine + H+ + ACP  (cytosol)
   Genes: pcre:NCTC12858_00622 or bcel:BcellWH2_00569 or bdo:EL88_08185

Genes: bis:DXK01_008445, pcre:NCTC12858_00622, bcel:BcellWH2_00569, bdo:EL88_08185